One subsystem of lane122s000606_bin.1.o (franciscozorrilla/soil_auxo), a genome-scale metabolic model of an organism or community that the file does not name: 9 reactions and 8 genes.
The model file names no subsystems; reactions are grouped by the subsystem or pathway that their identifiers have in BiGG, VMH, KEGG or MetaCyc, so a group may be only a fragment of its pathway.

- Acetyl-CoA + Decanoyl CoA <=> 3-Oxododecanoyl-CoA + CoA in the cytosol. Acetyl CoA C acyltransferase  decanoyl CoA (EC 2.3.1.16), no gene assigned.
- Acetyl-CoA + Dodecanoyl CoA n C120CoA <=> 3-Oxotetradecanoyl-CoA + CoA in the cytosol. Acetyl CoA C acyltransferase  dodecanoyl CoA, no gene assigned.
- 2 2-Methylbutanoyl-CoA + O2 => 2 Trans-2-Methylbut-2-enoyl-CoA + 2 H2O in the cytosol. Acyl CoA dehydrogenase  2 methylbutnoyl CoA (EC 1.3.99.2), encoded by k141_201855_flag_1_multi_3_0000_len_2338_2.
- Decanoyl CoA + NAD+ <=> Trans-Dec-2-enoyl-CoA + H+ + NADH in the cytosol. Acyl CoA dehydrogenase  decanoyl CoA (EC 1.3.99.3), encoded by k141_201855_flag_1_multi_3_0000_len_2338_2 or k141_486750_flag_1_multi_3_0000_len_2417_2.
- Dodecanoyl CoA n C120CoA + NAD+ <=> H+ + NADH + Trans Dodec 2 enoyl CoA in the cytosol. Acyl CoA dehydrogenase  dodecanoyl CoA, encoded by k141_201855_flag_1_multi_3_0000_len_2338_2 or k141_486750_flag_1_multi_3_0000_len_2417_2.
- (S)-3-Hydroxydodecanoyl-CoA <=> H2O + Trans Dodec 2 enoyl CoA in the cytosol. 3 hydroxyacyl CoA dehydratase  3 hydroxydodecanoyl CoA (EC 4.2.1.17, 4.2.1.74), encoded by k141_343229_flag_1_multi_4_0000_len_5571_8.
- NAD+ + Palmitoyl-CoA (n-C16:0CoA) <=> H+ + Trans-Hexadec-2-enoyl-CoA + NADH in the cytosol. Acyl-CoA dehydrogenase (hexadecanoyl-CoA), encoded by k141_201855_flag_1_multi_3_0000_len_2338_2 or k141_486750_flag_1_multi_3_0000_len_2417_2.
- 2-Methylprop-2-enoyl-CoA + H2O + H+ <=> S 3 Hydroxyisobutyryl CoA C25H38N7O18P3S in the cytosol. Enoyl CoA hydratase  bacterial (EC 4.2.1.17), encoded by k141_343229_flag_1_multi_4_0000_len_5571_8.
- Acetyl-CoA + 17 H+ + 6 Malonyl CoA + 12 NADPH => 6 CO2 + 7 CoA + 5 H2O + 12 NADP+ + Tetradecanoate (n-C14:0) in the cytosol. B-ketoacyl synthetase (n-C14:0) (EC 2.3.1.41), encoded by (k141_249897_flag_1_multi_3_0000_len_2912_1 and k141_32104_flag_1_multi_3_0000_len_2528_1 and k141_608650_flag_1_multi_3_0000_len_2359_1 and k141_646046_flag_1_multi_3_0000_len_1852_3) or (k141_249897_flag_1_multi_3_0000_len_2912_1 and k141_50197_flag_1_multi_2_0000_len_2513_4 and k141_608650_flag_1_multi_3_0000_len_2359_1 and k141_646046_flag_1_multi_3_0000_len_1852_3).

Subsystem: Lipids